A KEGG organism pathway
Organism: Streptococcus iniae YSFST01-82 (Prokaryotes > Bacteria > Bacilli > Streptococcus)
Genes are placed on KEGG's reference pathway by orthology. The organism may not use every step.

[Reaction sequence 1]
Step 1: D-Glucose 1-phosphate => dTDP-glucose. dTTP + D-Glucose 1-phosphate <=> Diphosphate + dTDP-glucose (R02328, EC 2.7.7.24). Catalysed by glucose-1-phosphate thymidylyltransferase: SI82_03910.
Step 2: dTDP-glucose => dTDP-4-oxo-6-deoxy-D-glucose. dTDP-glucose <=> dTDP-4-oxo-6-deoxy-D-glucose + H2O (R06513, EC 4.2.1.46). Catalysed by dTDP-glucose 4,6-dehydratase: SI82_03920.
Step 3: dTDP-4-oxo-6-deoxy-D-glucose <=> dTDP-4-dehydro-beta-L-rhamnose (R06514, EC 5.1.3.13). Catalysed by dTDP-4-dehydrorhamnose 3,5-epimerase: SI82_03915.
Step 4: dTDP-4-dehydro-beta-L-rhamnose => dTDP-L-rhamnose. dTDP-L-rhamnose + NADP+ <=> dTDP-4-dehydro-beta-L-rhamnose + NADPH + H+ (R02777, EC 1.1.1.133). Catalysed by dTDP-4-dehydrorhamnose reductase: SI82_05885.

[Further reactions]
* UDP-N-acetyl-alpha-D-glucosamine => UDP-2-acetamido-4-dehydro-2,6-dideoxyglucose. UDP-N-acetyl-alpha-D-glucosamine <=> UDP-2-acetamido-4-dehydro-2,6-dideoxyglucose + H2O (R10266, EC 4.2.1.135). Catalysed by UDP-N-acetylglucosamine 4,6-dehydratase: SI82_04255.
* UDP-glucose => UDP-glucuronate. UDP-glucose + H2O + 2 NAD+ <=> UDP-glucuronate + 2 NADH + 2 H+ (R00286, EC 1.1.1.22). Catalysed by UDPglucose 6-dehydrogenase: SI82_09365, SI82_04310.
* D-Glucose 1-phosphate <=> UDP-glucose. UTP + D-Glucose 1-phosphate <=> Diphosphate + UDP-glucose (R00289, EC 2.7.7.9). Catalysed by UTP--glucose-1-phosphate uridylyltransferase: SI82_09350.
* N-Acetyl-alpha-D-glucosamine 1-phosphate => UDP-N-acetyl-alpha-D-glucosamine. UTP + N-Acetyl-alpha-D-glucosamine 1-phosphate <=> Diphosphate + UDP-N-acetyl-alpha-D-glucosamine (R00416, EC 2.7.7.23). Catalysed by bifunctional UDP-N-acetylglucosamine pyrophosphorylase / glucosamine-1-phosphate N-acetyltransferase: glmU (SI82_07110).

[Other genes on the map]
* SI82_01710: UDP-glucose 4-epimerase [K01784; EC 5.1.3.2]
* SI82_08555: mannose-6-phosphate isomerase [K01809; EC 5.3.1.8]

The pathway described above: O-Antigen nucleotide sugar biosynthesis - Streptococcus iniae YSFST01-82
KEGG pathway siz00541
Class: Metabolism > Glycan biosynthesis and metabolism

[Modules complete in this genome]
* dTDP-L-Rha biosynthesis, Glc-1P => dTDP-L-Rha (M00793)
